blankName (saracardoso/Metabolic_Models): Valine, leucine, and isoleucine metabolism
Organism: Homo sapiens
52 reactions and 48 genes.

reaction | equation | compartment | EC | gene rule | PMID
MAR03747 | AKG + valine => 3-methyl-2-oxobutyrate + glutamate | cytosol | 2.6.1.42 | BCAT1 | -
Formation of 2-Hydroxy-Isovalerate | 3-methyl-2-oxobutyrate + H+ + NADH <=> NAD+ + 2-Hydroxy-Isovalerate | cytosol | 1.1.1.27 | (LDHB and LDHA) or LDHB or LDHA or UEVLD or LDHC or LDHAL6A or LDHAL6B | 1429566
MAR03777 | AKG + isoleucine => 2-oxo-3-methylvalerate + glutamate | cytosol | 2.6.1.42 | BCAT1 | -
Formation of 2-Hydroxy-3-Methyl-Valerate | 2-oxo-3-methylvalerate + H+ + NADH => NAD+ + 2-Hydroxy-3-Methyl-Valerate | cytosol | 1.1.1.27 | (LDHB and LDHA) or LDHB or LDHA or UEVLD or LDHC or LDHAL6A or LDHAL6B | 1429566 Closed in the default model.
MAR04797 | 2-methyl-3-oxopropanoate + H2O + NAD+ => 2 H+ + methylmalonate + NADH | cytosol | 1.2.1.3 | ALDH3A2 or ALDH2 or ALDH1B1 or ALDH9A1 or ALDH7A1 | 10947204, 10989432, 1527093, 16683190, 8120000, 8155713, 8634152, 9787093
MAR06923 | AKG + leucine => 4-methyl-2-oxopentanoate + glutamate | cytosol | 2.6.1.42, 2.6.1.6 | BCAT1 | -
MAR06924 | 4-methyl-2-oxopentanoate + O2 => beta-hydroxy-beta-methylbutyrate + CO2 | cytosol | 1.13.11.- | ALOXE3 or ALOX12B or IDO2 | 11027593, 11027593, 11027593, 11027593
MAR03769 | 3-methylcrotonyl-CoA + ubiquinol => isovaleryl-CoA + ubiquinone | mitochondria | 1.3.8.4 | IVD | 3597357, 9214289 Closed in the default model.
MAR03773 | 3-methylcrotonyl-CoA + ATP + HCO3- => 3-methylglutaconyl-CoA + ADP + H+ + Pi | mitochondria | 6.4.1.4 | MCCC1 and MCCC2 | 11401427
MAR03775 | 3-methylglutaconyl-CoA + H2O <=> HMG-CoA | mitochondria | 4.2.1.18 | AUH | 3071703
Formation of 3-Methyl-Glutaconate | 3-methylglutaconyl-CoA + H2O => CoA + H+ + 3-Methyl-Glutaconate | mitochondria | - | - | 7603789 Closed in the default model.
MAR03790 | 2-methyl-3-oxopropanoate + H2O + O2 => H+ + H2O2 + methylmalonate | cytosol | 1.2.3.1 | AOX1 | 11569919, 16143537 Closed in the default model.
Glycine N-Acyltransferase, Phenylacetate | glycine + phenylacetyl-CoA => CoA + H+ + Phenylacetylglycine_phacgly | cytosol | 2.3.1.13 | - | - Closed in the default model.
Formation of 3-Hydroxy-3-Methyl-Glutarate | H2O + HMG-CoA => CoA + H+ + 3-Hydroxy-3-Methyl-Glutarate | cytosol | - | - | 11755680, 20470824
Formation of 3-Methyl-Glutarate | H+ + NADPH + 3-Methyl-Glutaconate => NADP+ + 3-Methyl-Glutarate | cytosol | - | - | 20882351, 21050883 Closed in the default model.
Formation of 3-Hydroxy-Isovalerate | H2O + 3-Hydroxyisovaleryl Coenzyme A => CoA + H+ + 3-Hydroxyisovaleric Acid | mitochondria | - | - | 4684367, 7116632 Closed in the default model.
MAR03206 | 2-methylacetoacetyl-CoA + CoA => acetyl-CoA + propanoyl-CoA | mitochondria | 2.3.1.16 | HADHA and HADHB and ACAA2 | 10064897, 1121274, 15043762, 2575092, 6378901, 7958339
Acetylation of Isoleucine | acetyl-CoA + isoleucine => CoA + H+ + Acetyl Isoleucine (Chemspider Id: 9964364) | mitochondria | - | - | 24816252 Closed in the default model.
Acetylation of Leucine | acetyl-CoA + leucine => CoA + H+ + N-Acetylleucine | mitochondria | - | - | 24816252 Closed in the default model.
MAR03208 | ATP + HCO3- + propanoyl-CoA => ADP + H+ + methylmalonyl-CoA + Pi | mitochondria | 6.4.1.3 | PCCB and PCCA | 2740237, 6765947
MAR03213 | methylmalonyl-CoA => (R)-methylmalonyl-CoA | mitochondria | 5.1.99.1 | MCEE | 11481338, 2862845, 3071715, 13934211, 11481338 Closed in the default model.
MAR03215 | (R)-methylmalonyl-CoA => succinyl-CoA | mitochondria | 5.4.99.2 | MMUT | 2453061, 6124211, 9285782 Closed in the default model.
MAR08787 | H+ + methylmalonyl-CoA => CO2 + propanoyl-CoA | mitochondria | 4.1.1.9 | MLYCD | -
MAR03211 | propanoyl-CoA + ubiquinone => acrylyl-CoA + ubiquinol | mitochondria | 1.3.8.7 | ACADM | 10502673, 3597357, 4062874
MAR03796 | AMP + H+ + propanoyl-CoA => CoA + propinol adenylate | mitochondria | 6.2.1.1, 6.2.1.17 | ACSS3 or ACSS2 or ACSS1 | 10843999, 1924964, 2009071, 2884217, 7341659 Closed in the default model.
(S)-Methylmalonyl Coenzyme A Hydrolase | H2O + methylmalonyl-CoA => CoA + H+ + methylmalonate | mitochondria | 3.1.2.17 | - | 3071714, 6885824 Closed in the default model.
MAR03763 | CoA + H+ + methylmalonate => (R)-methylmalonyl-CoA + H2O | mitochondria | 3.1.2.17, 1.2.1.18 | ALDH6A1 | 3071714, 6885824 Closed in the default model.
MAR03744 | AKG + valine => 3-methyl-2-oxobutyrate + glutamate | mitochondria | 2.6.1.42 | BCAT2 | 12234469, 12504794, 8938168, 9681479, 974100 Closed in the default model.
MAR03748 | 3-methyl-2-oxobutyrate + CoA + NAD+ => CO2 + isobutyryl-CoA + NADH | mitochondria | 1.2.1.25 | BCKDHB and TMEM91 and BCKDHA | -
MAR06417 | CoA + S-(2-methylpropanoyl)-dihydrolipoamide <=> dihydrolipoamide + isobutyryl-CoA | mitochondria | 2.3.1.168 | DBT | 9665099, 2699399, 9665099, 2699399
MAR03751 | isobutyryl-CoA + ubiquinone => methacrylyl-CoA + ubiquinol | mitochondria | 1.3.8.1, 1.3.99.12 | ACADS or ACADSB | 12855692, 6401712, 6874697, 3597357
MAR03753 | H2O + methacrylyl-CoA => 3-hydroxyisobutyryl-CoA | mitochondria | 4.2.1.17 | HADHA and EHHADH and ECHS1 | 10671535, 12467702
MAR03755 | 3-hydroxyisobutyryl-CoA + H2O => 3-hydroxyisobutyrate + CoA + H+ | mitochondria | 3.1.2.4 | HIBCH | 11580916, 8188708
MAR03757 | 3-hydroxyisobutyrate + NAD+ => 2-methyl-3-oxopropanoate + H+ + NADH | mitochondria | 1.1.1.31, 1.1.1.35 | HSD17B10 or HIBADH or HADH | 10329704, 10989433, 16466957, 16794601, 6773478, 8313870, 8687463
MAR03761 | 2-methyl-3-oxopropanoate + CoA + NAD+ => (R)-methylmalonyl-CoA + H+ + NADH | mitochondria | 1.2.1.18 | ALDH6A1 | 10989432, 2768248 Closed in the default model.
MAR03795 | 2-methyl-3-oxopropanoate + CoA + NAD+ => CO2 + NADH + propanoyl-CoA | mitochondria | 1.2.1.27 | ALDH6A1 | 10989432, 1527093, 2768248, 8120000 Closed in the default model.
MAR08088 | 2-methyl-3-oxopropanoate + glutamate <=> AKG + L-3-amino-isobutanoate | mitochondria | 2.6.1.22 | ABAT | -
MAR03778 | AKG + isoleucine => 2-oxo-3-methylvalerate + glutamate | mitochondria | 2.6.1.42 | BCAT2 | 12234469, 12504794, 8938168, 9681479, 974100 Closed in the default model.
MAR06419 | 2-oxo-3-methylvalerate + H+ + lipoamide => CO2 + S-(2-methylbutanoyl)-dihydrolipoamide | mitochondria | 1.2.4.4 | BCKDHB and TMEM91 and BCKDHA | 11839747, 12387880, 15576032
MAR06420 | CoA + S-(2-methylbutanoyl)-dihydrolipoamide => 2-methylbutyryl-CoA + dihydrolipoamide | mitochondria | 2.3.1.168 | DBT | 1943690
MAR03783 | 2-methylbutyryl-CoA + ubiquinone <=> tiglyl-CoA + ubiquinol | mitochondria | 1.3.8.1, 1.3.99.12 | ACADS or ACADSB | 6401712
MAR03785 | H2O + tiglyl-CoA => (S)-3-hydroxy-2-methylbutyryl-CoA | mitochondria | 4.2.1.17 | HADHA and EHHADH and ECHS1 | 10671535, 12467702
MAR03823 | (S)-3-hydroxy-2-methylbutyryl-CoA + NAD+ <=> 2-methylacetoacetyl-CoA + H+ + NADH | mitochondria | 1.1.1.178, 1.1.1.35 | HSD17B10 or HADH | 10329704, 7639524, 8687463
Formation of 2-Methyl-3-Hydroxy-Butyrate | (S)-3-hydroxy-2-methylbutyryl-CoA + H2O => CoA + H+ + 2-Methyl-3-Hydroxy-Butyrate | mitochondria | - | - | 10755375, 1861461, 8487503 Closed in the default model.
MAR03780 | 2-oxo-3-methylvalerate + CoA + NAD+ => 2-methylbutyryl-CoA + CO2 + NADH | mitochondria | 1.2.1.25 | BCKDHB and TMEM91 and BCKDHA | -
MAR03792 | 2-methyl-3-oxopropanoate + glutamate <=> AKG + D-3-amino-isobutanoate | mitochondria | 2.6.1.22, 2.6.1.40 | AGXT2 or ABAT | 5773299
MAR03765 | AKG + leucine => 4-methyl-2-oxopentanoate + glutamate | mitochondria | 2.6.1.42, 2.6.1.6 | BCAT2 | 12234469, 12504794, 8938168, 9681479, 974100 Closed in the default model.
MAR06421 | 4-methyl-2-oxopentanoate + H+ + lipoamide => CO2 + S-(3-methylbutanoyl)-dihydrolipoamide | mitochondria | 1.2.4.4 | BCKDHB and TMEM91 and BCKDHA | 11839747, 12387880, 15576032
MAR06422 | CoA + S-(3-methylbutanoyl)-dihydrolipoamide => dihydrolipoamide + isovaleryl-CoA | mitochondria | 2.3.1.168 | DBT | 1943690
MAR03767 | 4-methyl-2-oxopentanoate + CoA + NAD+ => CO2 + isovaleryl-CoA + NADH | mitochondria | 1.2.1.25 | BCKDHB and TMEM91 and BCKDHA | -
MAR03759 | 2-methyl-3-oxopropanoate + H2O + NAD+ => 2 H+ + methylmalonate + NADH | mitochondria | 1.2.1.3, 1.2.3.1 | ALDH3A2 or ALDH2 or ALDH1B1 or AOX1 or ALDH9A1 or ALDH7A1 | 10947204, 10989432, 1527093, 16683190, 8120000, 8155713, 8634152, 9787093 Closed in the default model.
MAR06416 | 3-methyl-2-oxobutyrate + H+ + lipoamide => CO2 + S-(2-methylpropanoyl)-dihydrolipoamide | mitochondria | 1.2.4.4 | BCKDHB and TMEM91 and BCKDHA | 11839747, 12387880, 15576032

Genes: HADHA, HADHB, ACAA2, PCCB, PCCA, ACADM, MCEE, MMUT, BCAT1, BCAT2, HSD17B10, HIBADH, HADH, ALDH6A1, ALDH3A2, ALDH2, ALDH1B1, ALDH9A1, ALDH7A1, DBT, BCKDHB, TMEM91, BCKDHA, ALOXE3, ALOX12B, IDO2, ABAT, MLYCD, ACADS, ACADSB, EHHADH, ECHS1, HIBCH, AOX1, IVD, MCCC1, MCCC2, AUH, AGXT2, ACSS3, ACSS2, ACSS1, LDHB, LDHA, UEVLD, LDHC, LDHAL6A, LDHAL6B